Cardiolipin Biosynthesis CL(14:0/16:1(9Z)/22:1(13Z)/22:1(13Z)) (SMP0096691, PW097714)

Organism: Drosophila melanogaster
Category: Metabolite Pathway / Metabolic

Summary
Cardiolipin (CL) is an important component of the inner mitochondrial membrane where it constitutes about 20% of the total lipid composition. It is essential for the optimal function of numerous enzymes that are involved in mitochondrial energy metabolism (Wikipedia). Cardiolipin biosynthesis occurs mainly in the mitochondria, but there also exists an alternative synthesis route for CDP-diacylglycerol that takes place in the endoplasmic reticulum. This second route may supplement this pathway. All membrane-localized enzymes are coloured dark green in the image. First, dihydroxyacetone phosphate (or glycerone phosphate) from glycolysis is used by the cytosolic enzyme glycerol-3-phosphate dehydrogenase [NAD(+)] to synthesize sn-glycerol 3-phosphate. Second, the mitochondrial outer membrane enzyme glycerol-3-phosphate acyltransferase esterifies an acyl-group to the sn-1 position of sn-glycerol 3-phosphate to form 1-acyl-sn-glycerol 3-phosphate (lysophosphatidic acid or LPA). Third, the enzyme 1-acyl-sn-glycerol-3-phosphate acyltransferase converts LPA into phosphatidic acid (PA or 1,2-diacyl-sn-glycerol 3-phosphate) by esterifying an acyl-group to the sn-2 position of the glycerol backbone. PA is then transferred to the inner mitochondrial membrane to continue cardiolipin synthesis. Fourth, magnesium-dependent phosphatidate cytidylyltransferase catalyzes the conversion of PA into CDP-diacylglycerol. Fifth, CDP-diacylglycerol--glycerol-3-phosphate 3-phosphatidyltransferase synthesizes phosphatidylglycerophosphate (PGP). Sixth, phosphatidylglycerophosphatase and protein-tyrosine phosphatase dephosphorylates PGP to form phosphatidylglycerol (PG). Last, cardiolipin synthase catalyzes the synthesis of cardiolipin by transferring a phosphatidyl group from a second CDP-diacylglycerol to PG. It requires a divalent metal cation cofactor.

Proteins
Phosphatidate cytidylyltransferase (CdsA-RA, B6IDT4); BcDNA.GH07066 (mino, Q9Y137); 1-acyl-sn-glycerol-3-phosphate acyltransferase (Agpat1, Q9VYJ4); Glycerol-3-phosphate dehydrogenase [NAD(+)], cytoplasmic (Gpdh, Q9VML0); CDP-diacylglycerol--glycerol-3-phosphate 3-phosphatidyltransferase (PL D, Q9VE36); Phosphatidylglycerophosphatase and protein-tyrosine phosphatase 1 (PTPMT1, Q9VCI6); Probable cardiolipin synthase (CMP-forming) (CLS, Q9VBN4)

Metabolites
CDP-DG(14:0/16:1(9Z)); CDP-DG(22:1(13Z)/22:1(13Z)); CL(14:0/16:1(9Z)/22:1(13Z)/22:1(13Z)); Coenzyme A; Cytidine monophosphate; Cytidine triphosphate; Dihydroxyacetone phosphate; Glycerol 3-phosphate; Hydrogen Ion; LPA(14:0/0:0); NAD; NADH; PA(14:0/16:1(9Z)); PG(14:0/16:1(9Z)); PGP(14:0/16:1(9Z)); Palmitoleyl-CoA; Phosphate; Pyrophosphate; Tetradecanoyl-CoA; Water

Reactions and transport
1. NADH + Dihydroxyacetone phosphate + Hydrogen Ion => NAD + Glycerol 3-phosphate; catalyst: Glycerol-3-phosphate dehydrogenase [NAD(+)], cytoplasmic (Gpdh)
2. Tetradecanoyl-CoA + Glycerol 3-phosphate => Coenzyme A + LPA(14:0/0:0); catalyst: BcDNA.GH07066 (mino)
3. LPA(14:0/0:0) + Palmitoleyl-CoA => Coenzyme A + PA(14:0/16:1(9Z)); catalyst: 1-acyl-sn-glycerol-3-phosphate acyltransferase (Agpat1)
4. Transport: PA(14:0/16:1(9Z)) [Mitochondrial Outer Membrane] => PA(14:0/16:1(9Z)) [Mitochondrial Inner Membrane]
5. Cytidine triphosphate + PA(14:0/16:1(9Z)) => CDP-DG(14:0/16:1(9Z)) + Pyrophosphate; catalyst: Phosphatidate cytidylyltransferase (CdsA-RA); EC 2.7.7.41
6. CDP-DG(14:0/16:1(9Z)) + Glycerol 3-phosphate => Cytidine monophosphate + PGP(14:0/16:1(9Z)); catalyst: CDP-diacylglycerol--glycerol-3-phosphate 3-phosphatidyltransferase (PL D); EC 2.7.8.5
7. Water + PGP(14:0/16:1(9Z)) => PG(14:0/16:1(9Z)) + Phosphate; catalyst: Phosphatidylglycerophosphatase and protein-tyrosine phosphatase 1 (PTPMT1)
8. CDP-DG(22:1(13Z)/22:1(13Z)) + PG(14:0/16:1(9Z)) => Cytidine monophosphate + CL(14:0/16:1(9Z)/22:1(13Z)/22:1(13Z)); catalyst: Probable cardiolipin synthase (CMP-forming) (CLS)

Linked pathways
Glycolysis via Dihydroxyacetone phosphate

References
PMID 21676256, PMID 22409430, PMID 21985965, PMID 10731132, PMID 12537568, PMID 12537572